D-galactose degradation I (Leloir pathway) in an organism or community that the file does not name
Subsystem of CFT073 (PaulineGHG/aucomana), a genome-scale metabolic model of an organism or community that the file does not name. It holds 5 reactions and 10 genes.

1. Aldose 1-epimerase (ALDOSE1EPIM-RXN)
   β-D-galactopyranose ⇌ α-D-galactopyranose  (cytosol)
   Genes: (c2185) or (c3066) or (c0832)

2. Galactokinase (GALACTOKIN-RXN)
   α-D-galactopyranose + ATP ⇌ H+ + α-D-galactose 1-phosphate + ADP  (cytosol)
   Genes: (c2570) or (c0833)

3. UDPglucose:alpha-D-galactose-1-phosphate uridylyltransferase (GALACTURIDYLYLTRANS-RXN)
   UDP-α-D-glucose + α-D-galactose 1-phosphate ⇌ UDP-α-D-galactose + α-D-glucopyranose 1-phosphate  (cytosol)
   Genes: c0834

4. UDP-glucose 4-epimerase (UDPGLUCEPIM-RXN)
   UDP-α-D-glucose ⇌ UDP-α-D-galactose  (cytosol)
   Genes: (c2560 and c0835) or (c2560) or (c0835)

5. Phosphoglucomutase (PHOSPHOGLUCMUT-RXN)
   α-D-glucopyranose 1-phosphate ⇌ D-glucopyranose 6-phosphate  (cytosol)
   Genes: (c0775) or (c3932)